1196159.3 (emmamglass/PATHGENN): Nicotinate and nicotinamide metabolism
Organism: Listeria monocytogenes serotype 4b str. 81-0558
17 reactions and 22 genes.
The model file names no subsystems; reactions are grouped by the subsystem or pathway that their identifiers have in BiGG, VMH, KEGG or MetaCyc, so a group may be only a fragment of its pathway.
The model names genes by KEGG entries, such as acra:BSY15_422. These are probably homologs, not this organism's own genes.

1. NAD diphosphatase (rxn38181_c), EC 3.6.1.22, 3.6.1.9
   H2O + NAD => AMP + 2 H+ + Nicotinamide ribonucleotide  (cytosol)
   Genes: acra:BSY15_422

2. Atp:Nicotinamide-Nucleotide Adenylyltransferase, Nucleus (rxn35311_c), EC 2.7.7.1, 2.7.7.18
   Nicotinamide ribonucleotide + ATP <=> NAD + PPi  (cytosol)
   Genes: lbw:C3V36_10360 or smf:Smon_0517 or lmf:LMOf2365_1507 or mul:MUL_3692

3. ATP:N-ribosylnicotinamide 5'-phosphotransferase (rxn01671_c), EC 2.7.1.22
   ATP + N-Ribosylnicotinamide <=> ADP + H+ + Nicotinamide ribonucleotide  (cytosol)
   Genes: smf:Smon_0517

4. Nicotinamide ribonucleotide phosphohydrolase (rxn30860_c), EC 3.1.3.5
   H2O + Nicotinamide ribonucleotide <=> Phosphate + N-Ribosylnicotinamide  (cytosol)
   Genes: pdh:B9T62_01610 or bck:BCO26_2186 or lmf:LMOf2365_0148

5. N-Ribosylnicotinamide:orthophosphate ribosyltransferase (rxn01646_c), EC 2.4.2.1
   N-Ribosylnicotinamide + Phosphate <=> Nicotinamide + H+ + Ribose 1-phosphate  (cytosol)
   Genes: lmo:lmo1856 or lmf:LMOf2365_1983

6. Nicotinamidase (rxn38280_c), EC 3.5.1.19, 3.5.1.4
   H2O + Nicotinamide <=> NH3 + Niacin  (cytosol)
   Genes: lmf:LMOf2365_2544

7. Nicotinate D-ribonucleoside:orthophosphate ribosyltransferase (rxn01647_c), EC 2.4.2.1
   Nicotinate D-ribonucleoside + Phosphate <=> Niacin + H+ + Ribose 1-phosphate  (cytosol)
   Genes: lmo:lmo1856 or lmf:LMOf2365_1983

8. Nicotinate Phosphoribosyltransferase (rxn31946_c), EC 2.4.2.11
   PPi + Nicotinate ribonucleotide <=> PRPP + Niacin  (cytosol)
   Genes: aaxa:NCTC10138_01451 or lmf:LMOf2365_1106

9. Nicotinamide-D-ribonucleotide amidohydrolase (rxn01669_c), EC 3.5.1.42
   H2O + Nicotinamide ribonucleotide <=> NH3 + Nicotinate ribonucleotide  (cytosol)
   Genes: lmf:LMOf2365_1416

10. Atp:Nicotinamide-Nucleotide Adenylyltransferase, Nucleus (rxn35310_c), EC 2.7.7.1, 2.7.7.18
   Nicotinate ribonucleotide + ATP => Deamido-NAD + PPi  (cytosol)
   Genes: lbw:C3V36_10360 or smf:Smon_0517 or lmf:LMOf2365_1507 or mul:MUL_3692

11. Deamino-NAD+ nucleotidohydrolase (rxn02154_c), EC 3.6.1.22, 3.6.1.9
   H2O + Deamido-NAD <=> AMP + 2 H+ + Nicotinate ribonucleotide  (cytosol)
   Genes: acra:BSY15_422

12. Nicotinate D-ribonucleotide phosphohydrolase (rxn02400_c), EC 3.1.3.5
   H2O + Nicotinate ribonucleotide => Phosphate + Nicotinate D-ribonucleoside  (cytosol)
   Genes: pdh:B9T62_01610 or bck:BCO26_2186 or lmf:LMOf2365_0148

13. Nad(+) Synthetase (rxn32216_c), EC 6.3.1.5, 6.3.5.1
   ATP + NH3 + Deamido-NAD => NAD + PPi + AMP + 2 H+  (cytosol)
   Genes: ble:BleG1_2142 or lmn:LM5578_1176

14. Rxnbwi-19.X (rxn38696_c), EC 2.7.1.23
   ATP + NAD <=> NADP + ADP + H+  (cytosol)
   Genes: lmf:LMOf2365_0988 or lmo:lmo1586

15. 2,5-Dihydroxypyridine:Oxygen 5,6-Oxidoreductase (rxn12749_c), EC 1.13.11.9
   2,5-Dihydroxypyridine + O2 => N-Formyl maleamic acid + H+  (cytosol)
   Genes: has:Halsa_0295

16. L-Aspartate Oxidase (rxn20003_c), EC 1.4.3.16
   O2 + L-Aspartate => H2O2 + Iminoaspartate  (cytosol)
   Genes: lmf:LMOf2365_2048

17. Quinolinate Synthase (rxn20661_c), EC 2.5.1.72
   Iminoaspartate + Glycerone-phosphate => 2 H2O + Phosphate + H+ + Quinolinate  (cytosol)
   Genes: lmf:LMOf2365_2050 or saga:M5M_19155